Cyanoamino acid metabolism in Lactobacillus rhamnosus (strain ATCC 53103 / GG)
Subsystem of Path2Models BMID000000142023, a genome-scale metabolic model of Lactobacillus rhamnosus (strain ATCC 53103 / GG). It holds 8 reactions and 10 genes.
The model assigns no subsystems; reactions are grouped by the KEGG pathway of their KEGG reaction, so a group may be only a fragment of its pathway. Arrows are two-way because the pipeline did not curate directions.

1. 5,10-Methylenetetrahydrofolate:glycine hydroxymethyltransferase, EC 2.1.2.1
   (6R)-5,10-methylenetetrahydrofolate + H2O + glycine <=> L-serine + (6S)-5,6,7,8-tetrahydrofolate  (intracellular)
   Genes: LGG_01174 or MetaCyc_GCGS_1165_MONOMER
   KEGG R00945

2. RXN-5341.c, EC 3.2.1.21
   H2O + linamarin <=> beta-D-glucose + 2-hydroxy-2-methylpropanenitrile  (intracellular)
   Genes: LGG_00685 or MetaCyc_GCGS_95_MONOMER or MetaCyc_GCGS_2636_MONOMER
   KEGG R10040

3. RXN-9674.c, EC 3.2.1.21
   beta-D-glucose + (2R)-2-hydroxy-2-methylbutanenitrile <=> lotaustralin + H2O  (intracellular)
   Genes: LGG_00685 or MetaCyc_GCGS_95_MONOMER or MetaCyc_GCGS_2636_MONOMER
   KEGG R10039

4. RXN-9588.c, EC 3.2.1.-, 3.2.1.21
   H2O + dhurrin <=> beta-D-glucose + (S)-4-hydroxymandelonitrile  (intracellular)
   Genes: LGG_00685
   KEGG R10035

5. amygdalin beta-glucosidase, EC 3.2.1.117, 3.2.1.21
   H2O + (R)-amygdalin <=> (R)-prunasin + D-glucopyranose  (intracellular)
   Genes: LGG_00685
   KEGG R02985

6. (R)-Prunasin beta-D-glucohydrolase, EC 3.2.1.118, 3.2.1.21
   H2O + (R)-prunasin <=> mandelonitrile + D-glucopyranose  (intracellular)
   Genes: LGG_00685
   KEGG R02558

7. L-Asparagine amidohydrolase, EC 3.5.1.1, 3.5.1.38, 3.5.5.4
   NH4(+) + L-aspartate(1-) <=> L-asparagine zwitterion + H2O  (intracellular)
   Genes: LGG_02256 or LGG_02175 or MetaCyc_GCGS_2224_MONOMER or MetaCyc_GCGS_2699_MONOMER
   KEGG R00485

8. L-aspartate:ammonia ligase (AMP-forming), EC 6.3.1.1, 6.3.5.4
   H(+) + diphosphate(3-) + AMP + L-asparagine zwitterion <=> NH4(+) + ATP + L-aspartate(1-)  (intracellular)
   Genes: LGG_02175 or LGG_02256 or MetaCyc_GCGS_2147_MONOMER
   KEGG R00483